1341656.4 (emmamglass/PATHGENN): Galactose metabolism
Organism: Francisella tularensis subsp. tularensis str. SCHU S4 substr. NR-28534
6 reactions and 7 genes.
The model file names no subsystems; reactions are grouped by the subsystem or pathway that their identifiers have in BiGG, VMH, KEGG or MetaCyc, so a group may be only a fragment of its pathway.
Identifiers like nmr:Nmar_0168 are KEGG genes, often of other species, which seem to stand in for this genome's matching genes.

reaction | equation | compartment | EC | gene rule | PMID
rxn38829_c: 4-epimerase | UDP-glucose <-> UDP-galactose | cytosol | 5.1.3.2 | nmr:Nmar_0168 or ftu:FTT_1462c or ftu:FTT_0791 | -
rxn00701_c: UDPglucose:alpha-D-galactose-1-phosphate uridylyltransferase | UDP-glucose + D-Galactose 1-phosphate <-> UDP-galactose + Glucose-1-phosphate | cytosol | 2.7.7.12 | ftu:FTT_1475 | -
rxn33560_c: Stachyose Fructohydrolase | Stachyose + H2O <-> Manninotriose + D-Fructose | cytosol | 3.2.1.26 | ftq:RO31_1938 or ftw:FTW_1977 | -
rxn33488_c: Sucrose Alpha-Glucohydrolase | H2O + Sucrose <-> D-Fructose + ALPHA-D-GLUCOSE | cytosol | 3.2.1.10, 3.2.1.20, 3.2.1.26 | ftq:RO31_1938 or ftw:FTW_1977 | -
rxn31954_c: Raffinose Fructohydrolase | Melitose + H2O <-> Melibiose + D-Fructose | cytosol | 3.2.1.26 | ftq:RO31_1938 or ftw:FTW_1977 | -
rxn34770_c: ATP:D-galactose 1-phosphotransferase | Galactose + ATP <-> D-Galactose 1-phosphate + ADP + H+ | cytosol | 2.7.1.6 | ftq:RO31_1733 | -

Genes: nmr:Nmar_0168, ftu:FTT_1462c, ftu:FTT_0791, ftq:RO31_1938, ftw:FTW_1977, ftq:RO31_1733, ftu:FTT_1475